One subsystem of AGORA2 Bacillus cereus BAG1X2 1, a genome-scale metabolic model of Bacillus cereus BAG1X2 1, version 2.01: 25 reactions and 29 genes.

1. aconitase (half-reaction A, Citrate hydro-lyase), EC 4.2.1.3
   Citrate ⇌ cis-Aconitate + Water  (cytosol)
   Genes: ICI_RS17015 and (ICI_RS17015 or WP_000238552.1)
   MetaNetX MNXR443

2. aconitase (half-reaction B, Isocitrate hydro-lyase), EC 4.2.1.3
   cis-Aconitate + Water ⇌ Isocitrate  (cytosol)
   Genes: (WP_000238552.1 or ICI_RS17015) and ICI_RS17015
   MetaNetX MNXR30609

3. isocitrate dehydrogenase NAD irreversible
   Isocitrate + Nicotinamide adenine dinucleotide → 2-Oxoglutarate + Carbon dioxide + Nicotinamide adenine dinucleotide - reduced  (cytosol)

4. 2-oxoglutarate synthase (rev), EC 1.2.7.3
   Carbon dioxide + Reduced ferredoxin + Succinyl-CoA ⇌ 2-Oxoglutarate + Coenzyme A + Oxidized ferredoxin + proton  (cytosol)
   Genes: 1053173.3.3655_14.peg
   MetaNetX MNXR84838

5. 2-oxoglutarate dehydrogenase, EC 1.2.4.2
   2-Oxoglutarate + proton + Thiamine diphosphate → 3-Carboxy-1-hydroxypropyl-ThPP + Carbon dioxide  (cytosol)
   Genes: 1053173.3.1110_12.peg or 1053173.3.1111_11.peg
   MetaNetX MNXR70375

6. 3-Carboxy-1-hydroxypropyl-ThPP:lipoamide, EC 1.2.4.2
   3-Carboxy-1-hydroxypropyl-ThPP + lipoamide ⇌ S-Succinyldihydrolipoamide + Thiamine diphosphate  (cytosol)
   Genes: 1053173.3.1110_12.peg or 1053173.3.1111_11.peg
   MetaNetX MNXR79613

7. Isocitrate Dehydrogenase (NADP), EC 1.1.1.42
   Isocitrate + Nicotinamide adenine dinucleotide phosphate → 2-Oxoglutarate + Carbon dioxide + Nicotinamide adenine dinucleotide phosphate - reduced  (cytosol)
   Genes: 1053173.3.4494_7.peg

8. Isocitrate lyase, EC 4.1.3.1
   Isocitrate → glyoxylate + Succinate  (cytosol)
   Genes: 1053173.3.975_41.peg
   MetaNetX MNXR31733

9. succinate dehydrogenase
   Flavin adenine dinucleotide oxidized + Succinate → Flavin adenine dinucleotide reduced + Fumarate  (cytosol)
   Genes: ICI_RS21575 and (ICI_RS21585 or WP_001053553.1) and (WP_000676743.1 or ICI_RS21580)

10. fumarate reductase, EC 1.3.99.1
   Fumarate + Ubiquinol-8 → Ubiquinone-8 + Succinate  (cytosol)

11. succinate dehydrogenase (irreversible), EC 1.3.5.2
   Ubiquinone-8 + Succinate → Fumarate + Ubiquinol-8  (cytosol)
   Genes: 1053173.3.4416_28.peg or 1053173.3.4417_27.peg or 1053173.3.4418_32.peg
   MetaNetX MNXR69008

12. Fumarase, EC 4.2.1.2
   Fumarate + Water ⇌ L-malate  (cytosol)
   Genes: 1053173.3.1566_36.peg or 1053173.3.348_34.peg
   Rhea 12463; KEGG R01082; MetaNetX MNXR99705

13. (S)-Malate:FAD oxidoreductase, irreversible
   Flavin adenine dinucleotide oxidized + L-malate → Flavin adenine dinucleotide reduced + Oxaloacetate  (cytosol)
   Genes: ICI_RS13955 or WP_000069161.1

14. Malate Dehydrogenase, EC 1.1.1.299, 1.1.1.37
   L-malate + Nicotinamide adenine dinucleotide ⇌ proton + Nicotinamide adenine dinucleotide - reduced + Oxaloacetate  (cytosol)
   Genes: 1053173.3.4493_38.peg
   Rhea 21435; KEGG R00342; MetaNetX MNXR101439

15. ITP oxaloacetate carboxy lyase adding ITP phosphoenolpyruvate forming, irreversible
   ITP(3-) + Oxaloacetate → Carbon dioxide + IDP(3-) + Phosphoenolpyruvate  (cytosol)
   Genes: ICI_RS18300 or WP_000911748.1

16. Oxaloacetate synthase, reversible, EC 2.3.3.1, 2.3.3.3, 4.1.3.7
   Citrate + Coenzyme A + proton ⇌ Acetyl-CoA + Water + Oxaloacetate  (cytosol)
   Genes: 1053173.3.4495.peg
   MetaNetX MNXR1298

17. phosphoenolpyruvate carboxykinase, EC 4.1.1.49
   ATP + Oxaloacetate → ADP + Carbon dioxide + Phosphoenolpyruvate  (cytosol)
   Genes: ICI_RS22840

18. Malate dehydrogenase (ubiquinone 8 as acceptor), EC 1.1.5.4
   L-malate + Ubiquinone-8 → Oxaloacetate + Ubiquinol-8  (cytosol)
   Genes: 1053173.3.2849_40.peg
   MetaNetX MNXR69427

19. Malate dehydrogenase (menaquinone 8 as acceptor), EC 1.1.5.4
   L-malate + Menaquinone 8 → Menaquinol 8 + Oxaloacetate  (cytosol)
   Genes: 1053173.3.2849_40.peg
   MetaNetX MNXR26688

20. malic enzyme (NAD), EC 1.1.1.38
   L-malate + Nicotinamide adenine dinucleotide → Carbon dioxide + Nicotinamide adenine dinucleotide - reduced + Pyruvate  (cytosol)
   Genes: WP_016082109.1 or ICI_RS07950
   MetaNetX MNXR3470

21. succinate dehydrogenase (irreversible) (menaquinone8)
   Menaquinone 8 + Succinate → Fumarate + Menaquinol 8  (cytosol)
   Genes: 1053173.3.4416_28.peg or 1053173.3.4417_27.peg or 1053173.3.4418_32.peg

22. succinyl-CoA synthetase (ADP-forming), EC 6.2.1.5
   ATP + Coenzyme A + Succinate ⇌ ADP + hydrogenphosphate + Succinyl-CoA  (cytosol)
   Genes: 1053173.3.3715_20.peg or 1053173.3.3716_21.peg
   MetaNetX MNXR4958

23. succinyl-CoA:enzyme N6-(dihydrolipoyl)lysine S-succinyltransferase, irreversible
   dihydrolipoamide + Succinyl-CoA → S-Succinyldihydrolipoamide + Coenzyme A  (cytosol)
   Genes: 1053173.3.1110_12.peg or 1053173.3.1111_11.peg

24. Citrate Lyase, EC 4.1.3.6
   Citrate → Acetate + Oxaloacetate  (cytosol)
   Rhea 10763; KEGG R00362; MetaNetX MNXR96731

25. succinate dehyrdogenase, EC 1.3.99.1
   Flavin adenine dinucleotide reduced + Ubiquinone-8 ⇌ Flavin adenine dinucleotide oxidized + Ubiquinol-8  (cytosol)
   Genes: ((WP_000676743.1 or ICI_RS21580) and ICI_RS21575) or (WP_001053553.1 or ICI_RS21585)
   MetaNetX MNXR84240

Subsystem: Citric acid cycle